Cardiolipin Biosynthesis CL(i-12:0/13:0/a-13:0/i-13:0) (SMP0306038)

Organism: Mus musculus
Category: Metabolite Pathway / Metabolic

Reactions among these elements:
1. Dihydroxyacetone phosphate + NADH => Glycerol 3-phosphate + NAD; enzyme: Glycerol-3-phosphate dehydrogenase [NAD(+)], cytoplasmic (Gpd1)
2. Isododecanoyl-CoA + Glycerol 3-phosphate => Coenzyme A + LysoPA(i-12:0/0:0); enzyme: Glycerol-3-phosphate acyltransferase

Proteins:
Glycerol-3-phosphate dehydrogenase [NAD(+)], cytoplasmic (Gpd1, P13707); Glycerol-3-phosphate dehydrogenase [NAD(+)], cytoplasmic (Gpd1, Q5DTS5); 1-Acyl-sn-glycerol-3-phosphate acyltransferase epsilon (Agpat5, Q9D1E8); 1-acyl-sn-glycerol-3-phosphate acyltransferase epsilon (Agpat5, Q8CGN6); Phosphatidate cytidylyltransferase 2 (Cds2, Q99L43); Phosphatidate cytidylyltransferase 2 (Cds2, Q6NSU1); CDP-diacylglycerol--glycerol-3-phosphate 3-phosphatidyltransferase, mitochondrial (Pgs1, Q8BHF7); CDP-diacylglycerol--glycerol-3-phosphate 3-phosphatidyltransferase, mitochondrial (Pgs1, Q8R4R7); Phosphatidylglycerophosphatase and protein-tyrosine phosphatase 1 (Ptpmt1, Q66GT5); Phosphatidylglycerophosphatase and protein-tyrosine phosphatase 1 (Ptpmt1, Q9D622); Glycerol-3-phosphate acyltransferase; Cardiolipin synthase

Genes in the diagram:
Gpam, Crls1

Metabolites:
CDP-DG(a-13:0/i-13:0); Coenzyme A; Cytidine monophosphate; Cytidine triphosphate; Dihydroxyacetone phosphate; Glycerol 3-phosphate; Hydrogen Ion; Isododecanoyl-CoA; LysoPA(i-12:0/0:0); NAD; NADH; PG(16:0/16:0); Phosphate; Pyrophosphate; Tridecanoyl-CoA; Water

Summary:
Cardiolipin (CL) is an important component of the inner mitochondrial membrane where it constitutes about 20% of the total lipid composition. It is essential for the optimal function of numerous enzymes that are involved in mitochondrial energy metabolism (Wikipedia). Cardiolipin biosynthesis occurs mainly in the mitochondria, but there also exists an alternative synthesis route for CDP-diacylglycerol that takes place in the endoplasmic reticulum. This second route may supplement this pathway. All membrane-localized enzymes are coloured dark green in the image. First, dihydroxyacetone phosphate (or glycerone phosphate) from glycolysis is used by the cytosolic enzyme glycerol-3-phosphate dehydrogenase [NAD(+)] to synthesize sn-glycerol 3-phosphate. Second, the mitochondrial outer membrane enzyme glycerol-3-phosphate acyltransferase esterifies an acyl-group to the sn-1 position of sn-glycerol 3-phosphate to form 1-acyl-sn-glycerol 3-phosphate (lysophosphatidic acid or LPA). Third, the enzyme 1-acyl-sn-glycerol-3-phosphate acyltransferase converts LPA into phosphatidic acid (PA or 1,2-diacyl-sn-glycerol 3-phosphate) by esterifying an acyl-group to the sn-2 position of the glycerol backbone. PA is then transferred to the inner mitochondrial membrane to continue cardiolipin synthesis. Fourth, magnesium-dependent phosphatidate cytidylyltransferase catalyzes the conversion of PA into CDP-diacylglycerol. Fifth, CDP-diacylglycerol--glycerol-3-phosphate 3-phosphatidyltransferase synthesizes phosphatidylglycerophosphate (PGP). Sixth, phosphatidylglycerophosphatase and protein-tyrosine phosphatase dephosphorylates PGP to form phosphatidylglycerol (PG). Last, cardiolipin synthase catalyzes the synthesis of cardiolipin by transferring a phosphatidyl group from a second CDP-diacylglycerol to PG. It requires a divalent metal cation cofactor.

References:
PMID 3027100, PMID 3755721, PMID 3015943, PMID 1721057, PMID 16682971, PMID 16141072